One subsystem of EMBL GEMs Prevotella baroniae DSM 16972 JCM 13447, a genome-scale metabolic model of Prevotella baroniae DSM 16972 JCM 13447: 49 reactions and 20 genes.
The model file names no subsystems; reactions are grouped by the subsystem or pathway that their identifiers have in BiGG, VMH, KEGG or MetaCyc, so a group may be only a fragment of its pathway.

- H+ [extracellular space] + 6-Phospho-D-gluconate [extracellular space] <-> 6-Phospho-D-gluconate [cytosol] + H+ [cytosol]. 6 Phospho D gluconate transport inout via proton symport, no gene assigned.
- L Arabinitol [extracellular space] <-> L Arabinitol [cytosol]. L arabinitol transport via passive diffusion, no gene assigned.
- Phosphoenolpyruvate [cytosol] + N-Acetyl-D-glucosamine [extracellular space] -> N-Acetyl-D-glucosamine 6-phosphate [cytosol] + Pyruvate [cytosol]. N-Acetyl-D-glucosamine transport via PEP:Pyr PTS, no gene assigned.
- Adenosine [extracellular space] + H+ [extracellular space] -> Adenosine [cytosol] + H+ [cytosol]. Adenosine transport in via proton symport, encoded by WP_025881009.1.
- L-Arabinose [extracellular space] + H+ [extracellular space] <-> L-Arabinose [cytosol] + H+ [cytosol]. L-arabinose transport via proton symport, encoded by WP_025880709.1 or WP_027444670.1.
- L-Asparagine [extracellular space] + H+ [extracellular space] <-> L-Asparagine [cytosol] + H+ [cytosol]. L asparagine reversible transport via proton symport, encoded by WP_025881456.1.
- L-Aspartate [extracellular space] + H+ [extracellular space] <-> L-Aspartate [cytosol] + H+ [cytosol]. L aspartate reversible transport via proton symport, encoded by WP_025881456.1.
- ATP [cytosol] + Cadmium [cytosol] + H2O [cytosol] -> ADP [cytosol] + H+ [cytosol] + Phosphate [cytosol] + Cadmium [extracellular space]. Cadmium transport out via ABC system (EC 3.6.3.46), encoded by WP_027444802.1.
- ATP [cytosol] + H2O [cytosol] + Choline sulfate [extracellular space] -> ADP [cytosol] + H+ [cytosol] + Phosphate [cytosol] + Choline sulfate [cytosol]. Choline sulfate transport in via ABC system, no gene assigned.
- Co2+ [cytosol] <-> Co2+ [extracellular space]. Cobalt (Co+2) transport via diffusion (extracellular to cytoplasm), no gene assigned.
- ATP [cytosol] + Cu2+ [cytosol] + H2O [cytosol] -> ADP [cytosol] + H+ [cytosol] + Phosphate [cytosol] + Cu2+ [extracellular space]. Copper export via ATPase (EC 3.6.3.4), encoded by WP_027444832.1.
- Cys-Gly [extracellular space] + H+ [extracellular space] -> Cys-Gly [cytosol] + H+ [cytosol]. Cys Gly transport in via symport, no gene assigned.
- Cytidine [extracellular space] + H+ [extracellular space] -> Cytidine [cytosol] + H+ [cytosol]. Cytidine transport in via proton symport, encoded by WP_025881009.1.
- Dodecanoate (n-C12:0) [periplasm] + H+ [periplasm] -> Dodecanoate (n-C12:0) [cytosol] + H+ [cytosol]. Dodecanoate transport via proton symport, encoded by WP_036889732.1.
- ATP [cytosol] + H2O [cytosol] + Fe2+ [extracellular space] -> ADP [cytosol] + Fe2+ [cytosol] + H+ [cytosol] + Phosphate [cytosol]. Iron (II) transport via ABC system, encoded by WP_025881407.1 or WP_027444496.1.
- ATP [cytosol] + H2O [cytosol] + 2 Citrate [extracellular space] + Fe3+ [extracellular space] -> ADP [cytosol] + 2 Citrate [cytosol] + Fe3+ [cytosol] + H+ [cytosol] + Phosphate [cytosol]. Iron  III  dicitrate transport via ABC system, encoded by WP_027444808.1.
- D-Galactonate [extracellular space] + H+ [extracellular space] <-> D-Galactonate [cytosol] + H+ [cytosol]. D-galactonate transport via proton symport, reversible, encoded by WP_027444678.1.
- D-Galactose [extracellular space] + H+ [extracellular space] -> D-Galactose [cytosol] + H+ [cytosol]. D galactose transport in via proton symport, encoded by WP_027444670.1 or WP_036889969.1.
- Phosphoenolpyruvate [cytosol] + Galactitol [extracellular space] -> Galactitol 1-phosphate [cytosol] + Pyruvate [cytosol]. Galactitol transport via PEP:Pyr PTS, no gene assigned.
- D-Glucuronate [extracellular space] + H+ [extracellular space] <-> D-Glucuronate [cytosol] + H+ [cytosol]. D-glucuronate transport via proton symport, reversible, no gene assigned.
- ATP [cytosol] + H2O [cytosol] + Beta-1,3/1,4-glucan (Barley, n=6, Glc beta1->3,4 Glc) [extracellular space] -> ADP [cytosol] + H+ [cytosol] + Phosphate [cytosol] + Beta-1,3/1,4-glucan (Barley, n=6, Glc beta1->3,4 Glc) [cytosol]. Glucan transport via ATP transporter, no gene assigned.
- ATP [cytosol] + H2O [cytosol] + Beta-1,3/1,4-glucan (Barley, n=4, Glc beta1->3,4 Glc) [extracellular space] -> ADP [cytosol] + H+ [cytosol] + Phosphate [cytosol] + Beta-1,3/1,4-glucan (Barley, n=4, Glc beta1->3,4 Glc) [cytosol]. Glucan transport via ATP transporter, no gene assigned.
- Glycerol 3-phosphate [extracellular space] + H+ [extracellular space] -> Glycerol 3-phosphate [cytosol] + H+ [cytosol]. Glycerol 3 phosphate transport in via proton symport, encoded by WP_025881910.1.
- Phosphate [cytosol] + Glycerol 3-phosphate [extracellular space] -> Glycerol 3-phosphate [cytosol] + Phosphate [extracellular space]. Glycerol-3-phosphate : phosphate antiporter, encoded by WP_025881910.1.
- H+ [extracellular space] + Inosine [extracellular space] -> H+ [cytosol] + Inosine [cytosol]. Inosine transport in via proton symport, encoded by WP_025881009.1.
- H+ [extracellular space] + Myo-Inositol [extracellular space] <-> H+ [cytosol] + Myo-Inositol [cytosol]. Inositol transport in via proton symport, no gene assigned.
- Potassium [extracellular space] -> Potassium [cytosol]. Potassium transport via uniport (facilitated diffusion), encoded by WP_025880256.1.
- ATP [cytosol] + H2O [cytosol] + Laminaribiose [extracellular space] -> ADP [cytosol] + H+ [cytosol] + Phosphate [cytosol] + Laminaribiose [cytosol]. Laminoribiose transport via ABC-transporter, no gene assigned.
- H+ [extracellular space] + L-Malate [extracellular space] <-> H+ [cytosol] + L-Malate [cytosol]. L malate reversible transport via proton symport, encoded by WP_025881456.1.
- ATP [cytosol] + H2O [cytosol] + Maltoheptaose [extracellular space] -> ADP [cytosol] + H+ [cytosol] + Maltoheptaose [cytosol] + Phosphate [cytosol]. MALTHPabc, no gene assigned.
- ATP [cytosol] + H2O [cytosol] + Magnesium [extracellular space] -> ADP [cytosol] + H+ [cytosol] + Magnesium [cytosol] + Phosphate [cytosol]. Magnesium transport via ABC system (EC 3.6.3.2), encoded by WP_025880016.1.
- H+ [extracellular space] + Mn2+ [extracellular space] -> H+ [cytosol] + Mn2+ [cytosol]. Manganese transport in via proton symport, encoded by WP_021588668.1.
- ATP [cytosol] + H2O [cytosol] + Nickel [extracellular space] -> ADP [cytosol] + H+ [cytosol] + Nickel [cytosol] + Phosphate [cytosol]. Nickel transport via ABC system (EC 3.6.3.24), no gene assigned.
- H+ [periplasm] + Undecaprenyl diphosphate galactose-rhamnose-mannose-abequose-acetyl [cytosol] -> H+ [cytosol] + Undecaprenyl diphosphate galactose-rhamnose-mannose-abequose-acetyl [periplasm]. O-antigen unit (O5) translocase, no gene assigned.
- Undecaprenyl diphosphate galactose-rhamnose-mannose-abequose-acetyl [periplasm] -> Undecaprenyl diphosphate galactose-rhamnose-mannose-abequose-acetyl [extracellular space]. O-antigen unit (O5) translocase, no gene assigned.
- H+ [periplasm] + Octadecanoate (n-C18:0) [periplasm] -> H+ [cytosol] + Octadecanoate (n-C18:0) [cytosol]. Octadecanoate transport via proton symport, no gene assigned.
- H+ [periplasm] + Octadecenoate (n-C18:1) [periplasm] -> H+ [cytosol] + Octadecenoate (n-C18:1) [cytosol]. Octadecenoate transport via proton symport, no gene assigned.
- 3 Sodium [extracellular space] + Phosphate [extracellular space] -> 3 Sodium [cytosol] + Phosphate [cytosol]. Phosphate transport in/out via three Na+ symporter, encoded by WP_021589642.1.
- H2O [cytosol] + Sodium [cytosol] + Diphosphate [cytosol] -> H+ [cytosol] + 2 Phosphate [cytosol] + Sodium [extracellular space]. Inorganic diphosphatase (sodium translocation), encoded by WP_025881414.1.
- H+ [extracellular space] + Raffinose [extracellular space] -> H+ [cytosol] + Raffinose [cytosol]. Raffinose transport in via proton symport, no gene assigned.
- ATP [cytosol] + H2O [cytosol] + D-Ribose [cytosol] -> ADP [cytosol] + H+ [cytosol] + Phosphate [cytosol] + D-Ribose [extracellular space]. D ribose transport out via ABC system, no gene assigned.
- H+ [extracellular space] + Sulfate [extracellular space] -> H+ [cytosol] + Sulfate [cytosol]. Sulfate transport in via proton symport, encoded by WP_025881107.1.
- H+ [extracellular space] + Thymidine [extracellular space] -> H+ [cytosol] + Thymidine [cytosol]. Thymidine transport in via proton symport, encoded by WP_025881009.1.
- H+ [periplasm] + Tetradecanoate (n-C14:0) [periplasm] -> H+ [cytosol] + Tetradecanoate (n-C14:0) [cytosol]. Tetradecanoate transport via proton symport, encoded by WP_036889732.1.
- ATP [cytosol] + H2O [cytosol] + Xylotriose [extracellular space] -> ADP [cytosol] + H+ [cytosol] + Phosphate [cytosol] + Xylotriose [cytosol]. Xylotriose ABC transport, no gene assigned.
- ATP [cytosol] + H2O [cytosol] + Xylan (4 backbone units, 1 glcur side chain) [extracellular space] -> ADP [cytosol] + H+ [cytosol] + Phosphate [cytosol] + Xylan (4 backbone units, 1 glcur side chain) [cytosol]. Oligo-xylan ABC transport, no gene assigned.
- ATP [cytosol] + H2O [cytosol] + Xylobiose [extracellular space] -> ADP [cytosol] + H+ [cytosol] + Phosphate [cytosol] + Xylobiose [cytosol]. Xylobiose ABC transport, no gene assigned.
- H+ [extracellular space] + D-Xylose [extracellular space] -> H+ [cytosol] + D-Xylose [cytosol]. D-xylose transport in via proton symport, encoded by WP_027444639.1 or WP_027444670.1.
- ATP [cytosol] + H2O [cytosol] + Zinc [extracellular space] -> ADP [cytosol] + H+ [cytosol] + Phosphate [cytosol] + Zinc [cytosol]. Zinc transport via ABC system (EC 3.6.3.5), no gene assigned.

Genes: WP_025881009.1, WP_025880709.1, WP_027444670.1, WP_025881456.1, WP_027444802.1, WP_027444832.1, WP_036889732.1, WP_025881407.1, WP_027444496.1, WP_027444808.1, WP_027444678.1, WP_036889969.1, WP_025881910.1, WP_025880256.1, WP_025880016.1, WP_021588668.1, WP_021589642.1, WP_025881414.1, WP_025881107.1, WP_027444639.1

Subsystem: Transport